One subsystem of Path2Models BMID000000141181, a genome-scale metabolic model of Corynebacterium diphtheriae (strain ATCC 700971 / NCTC 13129 / Biotype gravis): 4 reactions and 3 genes.
The model assigns no subsystems; reactions are grouped by the KEGG pathway of their KEGG reaction, so a group may be only a fragment of its pathway. Arrows are two-way because the pipeline did not curate directions.

1. O3-acetyl-L-serine:hydrogen-sulfide 2-amino-2-carboxyethyltransferase, EC 2.5.1.47, 2.5.1.49, 2.5.1.65, 4.2.99.8
   acetate + L-cysteine zwitterion <-> O-acetyl-L-serine zwitterion + hydrogen sulfide  (intracellular)
   Genes: DIP1890

2. acetyl-CoA:L-serine O-acetyltransferase, EC 2.3.1.30
   CoA + O-acetyl-L-serine zwitterion <-> acetyl-CoA(4-) + L-serine  (intracellular)
   Genes: DIP1891

3. 3'-Phospho-5'-adenylyl sulfate 3'-phosphohydrolase, EC 3.1.3.7
   H2O + 3'-phosphoadenosine-5'-phosphosulfate <-> adenosine 5'-phosphosulfate + phosphate  (intracellular)
   Genes: DIP0826

4. ATP:adenylylsulfate 3'-phosphotransferase, EC 2.7.1.25
   H(+) + 3'-phosphoadenosine-5'-phosphosulfate + ADP <-> adenosine 5'-phosphosulfate + ATP  (intracellular)
   Genes: DIP0826

Subsystem: Sulfur metabolism